De Novo Triacylglycerol Biosynthesis TG(20:4(5Z,8Z,11Z,14Z)/18:1(11Z)/22:6(4Z,7Z,10Z,13Z,16Z,19Z)) (SMP0024815, PW025690)

Organism: Homo sapiens
Category: Metabolic

Summary
A triglyceride (TG, triacylglycerol, TAG, or triacylglyceride) is an ester derived from glycerol and three fatty acids. Triglycerides are the main constituents of body fat in humans and other animals, as well as vegetable fat. They are also present in the blood to enable the bidirectional transference of adipose fat and blood glucose from the liver, and are a major component of human skin oils. (Wikipedia) De novo biosynthesis of triglycerides is also known as the phosphatidic acid pathway, and it is mainly associated with the liver and adipose tissue. All membrane-localized enzymes are coloured dark green in the image. First, dihydroxyacetone phosphate (or glycerone phosphate) from glycolysis is used by the cytosolic enzyme glycerol-3-phosphate dehydrogenase [NAD(+)] to synthesize sn-glycerol 3-phosphate. Second, the mitochondrial outer membrane enzyme glycerol-3-phosphate acyltransferase esterifies an acyl-group to the sn-1 position of sn-glycerol 3-phosphate to form 1-acyl-sn-glycerol 3-phosphate (lysophosphatidic acid or LPA). The next three steps are localized to the endoplasmic reticulum membrane. The enzyme 1-acyl-sn-glycerol-3-phosphate acyltransferase converts LPA into phosphatidic acid (1,2-diacyl-sn-glycerol 3-phosphate) by esterifying an acyl-group to the sn-2 position of the glycerol backbone. Next, magnesium-dependent phosphatidate phosphatase catalyzes the conversion of phosphatidic acid into diacylglycerol. Last, the enzyme diacylglycerol O-acyltransferase synthesizes triacylglycerol from diacylglycerol and a fatty acyl-CoA.

Reactions and transport
1. NADH + Dihydroxyacetone phosphate + Hydrogen Ion => NAD + Glycerol 3-phosphate; catalyst: Glycerol-3-phosphate dehydrogenase [NAD(+)], cytoplasmic (GPD1)
2. Arachidonyl-CoA + Glycerol 3-phosphate => Coenzyme A + LPA(20:4(5Z,8Z,11Z,14Z)/0:0); catalyst: Glycerol-3-phosphate acyltransferase 1, mitochondrial (GPAM)
3. LPA(20:4(5Z,8Z,11Z,14Z)/0:0) + cis-Vaccenoyl-CoA => Coenzyme A + PA(20:4(5Z,8Z,11Z,14Z)/18:1(11Z)); catalyst: 1-acyl-sn-glycerol-3-phosphate acyltransferase alpha (AGPAT1)
4. Water + PA(20:4(5Z,8Z,11Z,14Z)/18:1(11Z)) => Phosphate + DG(20:4(5Z,8Z,11Z,14Z)/18:1(11Z)/0:0); catalyst: Phosphatidate phosphatase LPIN1 (LPIN1)
5. Docosahexaenoyl-CoA + DG(20:4(5Z,8Z,11Z,14Z)/18:1(11Z)/0:0) => Coenzyme A + TG(20:4(5Z,8Z,11Z,14Z)/18:1(11Z)/22:6(4Z,7Z,10Z,13Z,16Z,19Z)); catalyst: Diacylglycerol O-acyltransferase 1 (DGAT1)

Linked pathways
Glycolysis via Dihydroxyacetone phosphate

Proteins
Glycerol-3-phosphate acyltransferase 1, mitochondrial (GPAM, Q9HCL2); Glycerol-3-phosphate dehydrogenase [NAD(+)], cytoplasmic (GPD1, P21695); 1-acyl-sn-glycerol-3-phosphate acyltransferase alpha (AGPAT1, Q99943); Diacylglycerol O-acyltransferase 1 (DGAT1, O75907); Phosphatidate phosphatase LPIN1 (LPIN1, Q14693)

Metabolites
Arachidonyl-CoA; Coenzyme A; DG(20:4(5Z,8Z,11Z,14Z)/18:1(11Z)/0:0); Dihydroxyacetone phosphate; Docosahexaenoyl-CoA; Glycerol 3-phosphate; Hydrogen Ion; LPA(20:4(5Z,8Z,11Z,14Z)/0:0); NAD; NADH; PA(20:4(5Z,8Z,11Z,14Z)/18:1(11Z)); Phosphate; TG(20:4(5Z,8Z,11Z,14Z)/18:1(11Z)/22:6(4Z,7Z,10Z,13Z,16Z,19Z)); Water; cis-Vaccenoyl-CoA

References
PMID 18238778, PMID 21873652, PMID 16214399, PMID 8944226, PMID 24549054, PMID 7772607, PMID 14702039, PMID 17974005